Pathway: Degradation of aromatic compounds - Corallococcus macrosporus DSM 14697
KEGG pathway mmas01220
Organism: Corallococcus macrosporus DSM 14697 (Prokaryotes > Bacteria > Myxococcota > Corallococcus)
Projected from a reference pathway through KEGG orthologs, so not all of it need apply to this organism.
Class: Pathway map

Microorganisms are known to be capable of degrading diverse chemical substances including man-made chemicals in the environment that are mostly aromatic compounds. This diagram illustrates combination patterns of reaction modules for biodegradation of aromatic compounds, consisting of three main types of ring dihydroxylation modules, followed by meta- or ortho-cleavage modules, together with an optional preprocessing module for converting methyl group to carboxyl group on the aromatic ring.

Reactions
* 2-Hydroxymuconate semialdehyde => 2-Hydroxymuconate. 2-Hydroxymuconate semialdehyde + NAD+ + H2O <=> 2-Hydroxymuconate + NADH + H+ (R02762, EC 1.2.1.85). Catalysed by aminomuconate-semialdehyde/2-hydroxymuconate-6-semialdehyde dehydrogenase: MYMAC_000943.
* gamma-Oxalocrotonate => 2-Hydroxy-2,4-pentadienoate. gamma-Oxalocrotonate <=> 2-Hydroxy-2,4-pentadienoate + CO2 (R02602, EC 4.1.1.77). Catalysed by 2-oxo-3-hexenedioate decarboxylase: MYMAC_000948.
* 2-Hydroxy-5-methyl-cis,cis-muconic semialdehyde => 2-Hydroxy-5-methyl-cis,cis-muconate. 2-Hydroxy-5-methyl-cis,cis-muconic semialdehyde + NAD+ + H2O <=> 2-Hydroxy-5-methyl-cis,cis-muconate + NADH + H+ (R05353, EC 1.2.1.85). Catalysed by aminomuconate-semialdehyde/2-hydroxymuconate-6-semialdehyde dehydrogenase: MYMAC_000943.
* 2-Oxo-5-methyl-cis-muconate => 2-Hydroxy-cis-hex-2,4-dienoate. 2-Oxo-5-methyl-cis-muconate <=> 2-Hydroxy-cis-hex-2,4-dienoate + CO2 (R05374, EC 4.1.1.77). Catalysed by 2-oxo-3-hexenedioate decarboxylase: MYMAC_000948.
* trans-Cinnamate => cis-3-(3-Carboxyethenyl)-3,5-cyclohexadiene-1,2-diol. trans-Cinnamate + Oxygen + NADH + H+ <=> cis-3-(3-Carboxyethenyl)-3,5-cyclohexadiene-1,2-diol + NAD+ (R06783, EC 1.14.12.19). Catalysed by 3-phenylpropionate/trans-cinnamate dioxygenase ferredoxin component: MYMAC_002732.
* trans-3-Hydroxycinnamate => trans-2,3-Dihydroxycinnamate. trans-3-Hydroxycinnamate + Oxygen + NADH + H+ <=> trans-2,3-Dihydroxycinnamate + H2O + NAD+ (R06787, EC 1.14.13.127). Catalysed by 3-(3-hydroxy-phenyl)propionate hydroxylase: MYMAC_001716, MYMAC_003475, MYMAC_007034.
* 2-Oxo-2,3-dihydrofuran-5-acetate => 3-Oxoadipate. 2-Oxo-2,3-dihydrofuran-5-acetate + H2O <=> 3-Oxoadipate (R02991, EC 3.1.1.24). Catalysed by 3-oxoadipate enol-lactonase: MYMAC_000135, MYMAC_006937, MYMAC_007028.
* 4-Hydroxyphenylacetate => 3,4-Dihydroxyphenylacetate. 4-Hydroxyphenylacetate + Oxygen + NADH + H+ <=> 3,4-Dihydroxyphenylacetate + NAD+ + H2O (R02698, EC 1.14.14.9). Catalysed by flavin reductase (NADH): MYMAC_004724.
* 3-(3-Hydroxyphenyl)propanoic acid => 3-(2,3-Dihydroxyphenyl)propanoate. 3-(3-Hydroxyphenyl)propanoic acid + Oxygen + NADH + H+ <=> 3-(2,3-Dihydroxyphenyl)propanoate + H2O + NAD+ (R06786, EC 1.14.13.127). Catalysed by 3-(3-hydroxy-phenyl)propionate hydroxylase: MYMAC_001716, MYMAC_003475, MYMAC_007034.
* Phenylpropanoate => cis-3-(Carboxy-ethyl)-3,5-cyclo-hexadiene-1,2-diol. Phenylpropanoate + Oxygen + NADH + H+ <=> cis-3-(Carboxy-ethyl)-3,5-cyclo-hexadiene-1,2-diol + NAD+ (R06782, EC 1.14.12.19). Catalysed by 3-phenylpropionate/trans-cinnamate dioxygenase ferredoxin component: MYMAC_002732.
* 1-Hydroxymethylnaphthalene => 1-Naphthaldehyde. 1-Hydroxymethylnaphthalene + NAD+ <=> 1-Naphthaldehyde + NADH + H+ (R06917, EC 1.1.1.1). Catalysed by S-(hydroxymethyl)glutathione dehydrogenase / alcohol dehydrogenase: MYMAC_006795; alcohol dehydrogenase, propanol-preferring: MYMAC_000498.
* (2-Naphthyl)methanol => 2-Naphthaldehyde. (2-Naphthyl)methanol + NAD+ <=> 2-Naphthaldehyde + NADH + H+ (R06927, EC 1.1.1.1). Catalysed by S-(hydroxymethyl)glutathione dehydrogenase / alcohol dehydrogenase: MYMAC_006795; alcohol dehydrogenase, propanol-preferring: MYMAC_000498.
